One subsystem of SRR22360833_bin.1 (ParkinsonLab/Chicken_microbiome), a genome-scale metabolic model of an organism or community that the file does not name: 7 reactions and 1 gene.

1. L-Aspartate:2-oxoglutarate aminotransferase, EC 2.6.1.1
   2-Oxoglutarate + L-Aspartate <-> L-Glutamate + Oxaloacetate  (cytosol)
   Genes: k141_30876_91_1275

2. L-Phenylalanine:2-oxoglutarate aminotransferase, EC 2.6.1.1, 2.6.1.57, 2.6.1.27
   2-Oxoglutarate + L-Phenylalanine <-> L-Glutamate + Phenylpyruvate  (cytosol)
   Genes: k141_30876_91_1275

3. L-Tyrosine:2-oxoglutarate aminotransferase, EC 2.6.1.1
   2-Oxoglutarate + L-Tyrosine <-> L-Glutamate + p-hydroxyphenylpyruvate  (cytosol)
   Genes: k141_30876_91_1275

4. L-Cysteine:2-oxoglutarate aminotransferase, EC 2.6.1.1
   2-Oxoglutarate + L-Cysteine <-> L-Glutamate + Mercaptopyruvate  (cytosol)
   Genes: k141_30876_91_1275

5. L-Cysteate:2-oxoglutarate aminotransferase, EC 2.6.1.1
   2-Oxoglutarate + L-Cysteate <-> L-Glutamate + 3-Sulfopyruvate  (cytosol)
   Genes: k141_30876_91_1275

6. 3-Sulfino-L-alanine:2-oxoglutarate aminotransferase, EC 2.6.1.1
   2-Oxoglutarate + 3-Sulfinoalanine <-> L-Glutamate + 3-Sulfinopyruvate  (cytosol)
   Genes: k141_30876_91_1275

7. L-erythro-4-Hydroxyglutamate:2-oxoglutarate aminotransferase, EC 2.6.1.1
   2-Oxoglutarate + (2S,4R)-2-amino-4-hydroxypentanedioate <-> L-Glutamate + (2R)-2-hydroxy-4-oxopentanedioate  (cytosol)
   Genes: k141_30876_91_1275

Subsystem: (R)-cysteate degradation